One carbon pool by folate in an organism or community that the file does not name
Subsystem of SRR9206107.asm1 (Gibbons-Lab/2021_microbiome_course_data), a genome-scale metabolic model of an organism or community that the file does not name. It holds 3 reactions and 4 genes.
The model file names no subsystems; reactions are grouped by the subsystem or pathway that their identifiers have in BiGG, VMH, KEGG or MetaCyc, so a group may be only a fragment of its pathway.

reaction | equation | compartment | EC | gene rule | PMID
Dihydrofolate reductase (NAD+) | 7,8-Dihydrofolate + H+ + NADH -> NAD+ + 5,6,7,8-Tetrahydrofolate | cytosol | 1.5.1.3 | k141_7_122 | -
Glycine cleavage complex | S Aminomethyldihydrolipoylprotein CH6NS2X + 5,6,7,8-Tetrahydrofolate -> Dihydrolipolprotein H2S2X + 5,10-Methylenetetrahydrofolate + Ammonium | cytosol | 2.1.2.10 | k141_86_73 or (k141_100_240 and k141_86_73) | -
FGFT_1 | N1-(5-Phospho-D-ribosyl)glycinamide + H2O + 5,10-Methenyltetrahydrofolate -> N2-Formyl-N1-(5-phospho-D-ribosyl)glycinamide + 2 H+ + 5,6,7,8-Tetrahydrofolate | cytosol | - | k141_52_58 | -

Genes: k141_7_122, k141_52_58, k141_86_73, k141_100_240